One subsystem of AGORA2 Bacillus cereus HuA2 4, a genome-scale metabolic model of Bacillus cereus HuA2 4, version 2.01: 17 reactions and 32 genes.

1. 3-aminobutyryl-CoA ammonia-lyase, EC 4.3.1.14
   L-3-Aminobutyryl-CoA + proton => crotonoyl-CoA(4-) + Ammonium  (cytosol)
   Genes: WP_002141216.1

2. Lysine biosynthesis AAA pathway 2/AcetylCoA to Lysine
   N2-Acetyl-L-aminoadipyl-delta-phosphate + Nicotinamide adenine dinucleotide phosphate - reduced => N2-Acetyl-L-aminoadipate semialdehyde + Nicotinamide adenine dinucleotide phosphate + hydrogenphosphate  (cytosol)
   Genes: WP_002014577.1 or IG7_RS17400 or IG7_RS11175 or WP_002141744.1

3. N2-(D-1-carboxylethyl)-L-lysine:NADP+ oxidoreductase (L-lysine-forming)
   Water + Lysopine + Nicotinamide adenine dinucleotide phosphate <=> proton + L-lysine + Nicotinamide adenine dinucleotide phosphate - reduced + Pyruvate  (cytosol)
   Genes: WP_002142285.1 or IG7_RS00615 or WP_002140139.1 or WP_002033843.1 or IG7_RS19365 or IG7_RS14065

4. Lysine 2,3-aminomutase (EC 5.4.3.2)
   L-lysine <=> (3S)-3,6-Diaminohexanoate  (cytosol)
   Genes: IG7_RS10595 or WP_002012651.1

5. lysine decarboxylase, EC 4.1.1.18
   proton + L-lysine => 1,5-Diaminopentane + Carbon dioxide  (cytosol)
   Genes: WP_002142966.1 or IG7_RS18480 or WP_002143970.1

6. L-lysine:oxygen 6-oxidoreductase (deaminating)
   Water + L-lysine + O2 => L-allysine + Hydrogen peroxide + Ammonium  (cytosol)
   Genes: IG7_RS13155

7. N6-(L-1,3-Dicarboxypropyl)-L-lysine:NAD+ oxidoreductase
   Water + Nicotinamide adenine dinucleotide + L-saccharopinate(1-) <=> L-allysine + L-glutamate + proton + Nicotinamide adenine dinucleotide - reduced  (cytosol)
   Genes: WP_002140930.1

8. L,L-diaminopimelate aminotransferase (irreversible)
   L-glutamate + Water + proton + 2,3,4,5-Tetrahydrodipicolinate => LL-2,6-Diaminoheptanedioate + 2-Oxoglutarate  (cytosol)
   Genes: 1053203.3.3826.peg

9. diaminopimelate epimerase, EC 5.1.1.7
   LL-2,6-Diaminoheptanedioate <=> meso-2,6-Diaminoheptanedioate  (cytosol)
   Genes: IG7_RS23345 or WP_002143496.1 or WP_002143609.1

10. diaminopimelate decarboxylase, EC 4.1.1.20
   meso-2,6-Diaminoheptanedioate + proton => Carbon dioxide + L-lysine  (cytosol)
   Genes: 1053203.3.2557_21.peg or 1053203.3.2948_21.peg

11. Acetyl-L,L-diaminopimelate aminotransferase, EC 2.6.1.-
   2-Oxoglutarate + N6-Acetyl-LL-2,6-diaminoheptanedioate <=> N Acetyl L 2 amino 6 oxopimelate + L-glutamate  (cytosol)
   Genes: 1053203.3.3825.peg

12. 4-hydroxy-tetrahydrodipicolinate synthase
   L-Aspartate 4-semialdehyde + Pyruvate <=> 4-hydroxy-tetrahydrodipicolinate + Water + proton  (cytosol)
   Genes: 1053203.3.3586.peg

13. 4-hydroxy-tetrahydrodipicolinate reductase
   4-hydroxy-tetrahydrodipicolinate + proton + Nicotinamide adenine dinucleotide - reduced <=> Water + Nicotinamide adenine dinucleotide + 2,3,4,5-Tetrahydrodipicolinate  (cytosol)
   Genes: 1053203.3.1414.peg

14. D-2,6-Diaminohexanoic acid 5,6-aminomutase
   D-lysine <=> 2,5-Diaminohexanoate  (cytosol)
   Genes: WP_002010346.1

15. N-acetyl-L,L-diaminopimelate deacetylase irreversible
   Water + N6-Acetyl-LL-2,6-diaminoheptanedioate => LL-2,6-Diaminoheptanedioate + Acetate  (cytosol)
   Genes: 1053203.3.4789_17.peg

16. D-Lysine:2-oxocarboxylate aminotransferase
   2-Oxocarboxylate + D-lysine <=> 6-amino-2-oxohexanoic acid + D-Amino acid + proton  (cytosol)
   Genes: WP_002129974.1 or WP_002141635.1

17. rxn01421
   2-oxoadipate(2-) + Nicotinamide adenine dinucleotide + Ammonium <=> 2-aminomuconate(2-) + Water + proton + Nicotinamide adenine dinucleotide - reduced  (cytosol)
   Genes: WP_002029484.1

Genes: 1053203.3.3826.peg, WP_002141216.1, 1053203.3.1414.peg, 1053203.3.3586.peg, WP_002014577.1, IG7_RS17400, IG7_RS11175, WP_002141744.1, 1053203.3.3825.peg, WP_002142285.1, IG7_RS00615, WP_002140139.1, WP_002033843.1, IG7_RS19365, IG7_RS14065, WP_002010346.1, 1053203.3.4789_17.peg, 1053203.3.2557_21.peg, 1053203.3.2948_21.peg, IG7_RS23345, WP_002143496.1, WP_002143609.1, WP_002129974.1, WP_002141635.1, IG7_RS10595, WP_002012651.1, WP_002142966.1, IG7_RS18480, WP_002143970.1, IG7_RS13155, WP_002140930.1, WP_002029484.1

Subsystem: Lysine metabolism